m1GEM (ssbio/Alveolar-Macrophage): Glucocorticoid biosynthesis
Organism: Homo sapiens
11 reactions and 7 genes.

reaction | equation | compartment | EC | gene rule | PMID
Pregnenolone:NAD+ 3-oxidoreductase | NAD+ + pregnenolone -> H+ + NADH + pregn-5-ene-3,20-dione | cytosol | 1.1.1.145 | HSD3B1 or HSD3B2 | 2243100, 2770297, 1944309, 12832414
MAR01980 | pregn-5-ene-3,20-dione -> progesterone | cytosol | 5.3.3.1 | HSD3B1 or HSD3B2 | 2243100, 2770297, 1944309, 12832414
MAR01981 | H+ + NADPH + O2 + progesterone -> 17alpha-hydroxyprogesterone + H2O + NADP+ | cytosol | 1.14.99.9 | CYP17A1 | 10406467
MAR01985 | 17alpha-hydroxyprogesterone + NADPH + O2 -> 4-androstene-3,17-dione + acetate + H2O + NADP+ | cytosol | 1.14.99.- | CYP17A1 | 7578007, 10049998
MAR01988 | 17alpha-hydroxyprogesterone + H+ + NADPH + O2 -> 11-deoxycortisol + H2O + NADP+ | cytosol | 1.14.99.10 | CYP21A2 | 3487786, 3038528
MAR01987 | 17alpha-hydroxyprogesterone + NADPH + O2 <-> 4-androstene-3,17-dione + acetate + H2O + NADP+ | endoplasmic reticulum | 1.14.99.- | CYP17A1 | 7578007, 10049998
steroid,reduced ferredoxin:oxygen oxidoreductase (11-hydroxylating) | 11-deoxycortisol + H+ + NADPH + O2 -> cortisol + H2O + NADP+ | mitochondria | 1.14.15.4 | CYP11B1 or CYP11B2 | 2592361, 1741400, 9536209
MAR02000 | cortisol + H+ + 2 NADPH + O2 -> 11beta-hydroxyandrost-4-ene-3,17-dione + acetate + 2 H2O + 2 NADP+ | mitochondria | 1.14.15.4, 1.14.99.- | CYP17A1 or CYP11B1 or CYP11B2 | 10049998
Cortisol:NADP+ 11-oxidoreductase | cortisol + NADP+ -> cortisone + H+ + NADPH | cytosol | 1.1.1.146 | HSD11B1 | 1885595
MAR01999 | cortisol + H+ + 2 NADPH + O2 -> 11beta-hydroxyandrost-4-ene-3,17-dione + acetate + 2 H2O + 2 NADP+ | cytosol | 1.14.15.4, 1.14.99.9 | CYP17A1 or CYP11B1 or CYP11B2 | 10049998
MAR02001 | cortisol + H+ + 2 NADPH + O2 -> 11beta-hydroxyandrost-4-ene-3,17-dione + acetate + 2 H2O + 2 NADP+ | endoplasmic reticulum | 1.14.15.4, 1.14.99.- | CYP17A1 or CYP11B1 or CYP11B2 | 10049998